Bordetella_SEED_model (YongNie-PKU/GSMM-models): D-Glutamine and D-glutamate metabolism
Organism: an organism or community that the file does not name
4 reactions and 4 genes.
The model file names no subsystems; reactions are grouped by the subsystem or pathway that their identifiers have in BiGG, VMH, KEGG or MetaCyc, so a group may be only a fragment of its pathway.

- L-Glutamate <=> D-Glutamate in the cytosol_0. glutamate racemase (EC 5.1.1.3), encoded by ASC65977.1 or ASC64902.1.
- D-Glutamate <=> H2O + 5-Oxo-D-proline in the cytosol_0. D glutamate hydro lyase cyclizing 5 oxo D proline forming (EC 4.2.1.48), encoded by ASC63166.1 or ASC67208.1.
- D-Glutamate + UDP-N-acetylmuramoyl-L-alanine + ATP => H+ + Phosphate + UDP-N-acetylmuramoyl-L-alanyl-D-glutamate + ADP in the cytosol_0. UDP-N-acetylmuramoyl-L-alanine:D-glutamate ligase(ADP-forming) (EC 6.3.2.9), encoded by unknown gene.
- L-Alanine + ATP + UDP-MurNAc => ADP + H+ + UDP-N-acetylmuramoyl-L-alanine + Phosphate in the cytosol_0. UDP-N-acetylmuramate:L-alanine ligase (ADP-forming) (EC 6.3.2.8), encoded by unknown gene.

Genes: ASC63166.1, ASC67208.1, ASC65977.1, ASC64902.1